Threonine and Lysine Metabolism in Geobacter sulfurreducens KN400
Subsystem of Geobacter sulfurreducens KN400 (jmcamza/biotech-strains-gems), a genome-scale metabolic model of Geobacter sulfurreducens KN400. It holds 12 reactions and 10 genes.
The model file names no subsystems; reactions are grouped by the subsystem or pathway that their identifiers have in BiGG, VMH, KEGG or MetaCyc, so a group may be only a fragment of its pathway.

- L-Aspartate + ATP <-> 4-Phospho-L-aspartate + ADP in the cytosol. Aspartate kinase (EC 2.7.2.4), encoded by WP_010942444.1.
- L-Aspartate 4-semialdehyde + NADP+ + Phosphate <-> 4-Phospho-L-aspartate + H+ + NADPH in the cytosol. Aspartate-semialdehyde dehydrogenase (EC 1.2.1.11), encoded by WP_010943507.1.
- L-Allo-threonine + NADP+ <-> L-2-Amino-3-oxobutanoate + H+ + NADPH in the cytosol. L-allo-threonine dehydrogenase (EC 1.1.1.381), encoded by WP_010940872.1 or WP_014552098.1.
- L-Homoserine + NADP+ <-> L-Aspartate 4-semialdehyde + H+ + NADPH in the cytosol. Homoserine dehydrogenase (NADPH) (EC 1.1.1.3), encoded by WP_010942336.1.
- L-Aspartate 4-semialdehyde + Pyruvate -> 2,3-Dihydrodipicolinate + H+ + 2 H2O in the cytosol. Dihydrodipicolinate synthase, encoded by WP_010940835.1.
- 2,3-Dihydrodipicolinate + H+ + NADPH -> NADP+ + 2,3,4,5-Tetrahydrodipicolinate in the cytosol. Dihydrodipicolinate reductase (NADPH) (EC 1.3.1.26), encoded by WP_014551241.1.
- H2O + Succinyl-CoA + 2,3,4,5-Tetrahydrodipicolinate -> CoA + N-Succinyl-2-L-amino-6-oxoheptanedioate in the cytosol. Tetrahydrodipicolinate succinylase (EC 2.3.1.117), no gene assigned.
- 2-Oxoglutarate + N-Succinyl-LL-2,6-diaminoheptanedioate <-> L-Glutamate + N-Succinyl-2-L-amino-6-oxoheptanedioate in the cytosol. Succinyldiaminopimelate transaminase (EC 2.6.1.17), no gene assigned.
- H2O + N-Succinyl-LL-2,6-diaminoheptanedioate -> LL-2,6-Diaminoheptanedioate + Succinate in the cytosol. Succinyl-diaminopimelate desuccinylase (EC 3.5.1.18), no gene assigned.
- LL-2,6-Diaminoheptanedioate <-> Meso-2,6-Diaminoheptanedioate in the cytosol. Diaminopimelate epimerase (EC 5.1.1.7), encoded by WP_010941199.1.
- Meso-2,6-Diaminoheptanedioate + H+ -> CO2 + L-Lysine in the cytosol. Diaminopimelate decarboxylase (EC 4.1.1.20), encoded by WP_010940834.1.
- H2O + O-Phospho-L-homoserine -> Phosphate + L-Threonine in the cytosol. Threonine synthase (EC 4.2.3.1), encoded by WP_010942338.1.